Path2Models BMID000000141968: Zeatin biosynthesis
Organism: Rahnella aquatilis HX2
1 reaction and 1 gene.
The model assigns no subsystems; reactions are grouped by the KEGG pathway of their KEGG reaction, so a group may be only a fragment of its pathway. Arrows are two-way because the pipeline did not curate directions.

1. delta2-isopentenyl-diphosphate:tRNA isopentenyltransferase, EC 2.5.1.75, 2.5.1.8
   Dimethylallyl diphosphate + polynucleotide <=> diphosphate(3-) + tRNA containing 6-isopentenyladenosine  (intracellular)
   Genes: Q7S_02125
   KEGG R01122